AGORA2 Bacillus cereus HuA2 1: Peptide metabolism
Organism: Bacillus cereus HuA2 1
19 reactions and 12 genes.

reaction | equation | compartment | EC | gene rule | PMID
alpha-amino acid:NAD+ oxidoreductase (deaminating) | alpha-Amino acid + H2O + NAD+ <-> 2-Oxocarboxylate + NADH + Ammonium | cytosol | - | WP_002015088.1 or IG3_RS18615 | -
Hydrolysis of L-alanyl-L-aspartate | L-alanyl-L-aspartate + H2O <-> L-alanine + L-aspartate | cytosol | 3.4.11.23 | (WP_002135325.1 or IG3_RS04985 or IG3_RS26255 or IG3_RS30170 or IG3_RS23340) or IG3_RS25405 or (IG3_RS18800 or IG3_RS16855) or IG3_RS09645 or IG3_RS14350 | -
Hydrolysis of L-alanyl-L-glutamine | L-alanyl-L-glutamine + H2O <-> L-alanine + L-glutamine | cytosol | 3.4.11.23 | (IG3_RS26255 or WP_002135325.1 or IG3_RS04985 or IG3_RS23340 or IG3_RS30170) or IG3_RS25405 or (IG3_RS18800 or IG3_RS16855) or IG3_RS09645 or IG3_RS14350 | -
Hydrolysis of L-alanyl-L-glutamate | L-alanyl-L-glutamate + H2O <-> L-alanine + L-glutamate | cytosol | 3.4.11.23 | (IG3_RS26255 or IG3_RS04985 or WP_002135325.1 or IG3_RS23340 or IG3_RS30170) or IG3_RS25405 or (IG3_RS18800 or IG3_RS16855) or IG3_RS09645 or IG3_RS14350 | -
Hydrolysis of L-alanylglycine | L-alanylglycine + H2O <-> L-alanine + Glycine | cytosol | 3.4.11.23 | (IG3_RS23340 or IG3_RS30170 or IG3_RS26255 or WP_002135325.1 or IG3_RS04985) or IG3_RS25405 or (IG3_RS16855 or IG3_RS18800) or IG3_RS09645 or IG3_RS14350 | -
Hydrolysis of L-alanyl-L-histidine | L-alanyl-L-histidine + H2O <-> L-alanine + L-histidine | cytosol | 3.4.11.23 | (IG3_RS23340 or IG3_RS30170 or IG3_RS26255 or WP_002135325.1 or IG3_RS04985) or IG3_RS25405 or (IG3_RS18800 or IG3_RS16855) or IG3_RS09645 or IG3_RS14350 | -
Hydrolysis of L-alanyl-L-leucine | L-alanyl-L-leucine + H2O <-> L-alanine + L-leucine | cytosol | 3.4.11.23 | (IG3_RS23340 or IG3_RS30170 or IG3_RS04985 or WP_002135325.1 or IG3_RS26255) or IG3_RS25405 or (IG3_RS18800 or IG3_RS16855) or IG3_RS09645 or IG3_RS14350 | -
Hydrolysis of L-alanyl-L-threonine | L-alanyl-L-threonine + H2O <-> L-alanine + L-threonine | cytosol | 3.4.11.23 | (IG3_RS04985 or WP_002135325.1 or IG3_RS26255 or IG3_RS30170 or IG3_RS23340) or IG3_RS25405 or (IG3_RS16855 or IG3_RS18800) or IG3_RS09645 or IG3_RS14350 | -
Hydrolysis of L-methionyl-L-alanine | H2O + L-methionyl-L-alanine <-> L-alanine + L-methionine | cytosol | 3.4.11.23 | (IG3_RS23340 or IG3_RS30170 or IG3_RS26255 or IG3_RS04985 or WP_002135325.1) or IG3_RS25405 or (IG3_RS18800 or IG3_RS16855) or IG3_RS09645 or IG3_RS14350 | -
Hydrolysis of Glycyl-L-methionine | Glycyl-L-methionine + H2O <-> Glycine + L-methionine | cytosol | 3.4.11.23 | (IG3_RS23340 or IG3_RS30170 or IG3_RS04985 or WP_002135325.1 or IG3_RS26255) or IG3_RS25405 or (IG3_RS18800 or IG3_RS16855) or IG3_RS09645 or IG3_RS14350 | -
Hydrolysis of Glycyl-L-asparagine | Glycyl-L-asparagine + H2O <-> L-asparagine + Glycine | cytosol | 3.4.11.23 | (IG3_RS04985 or WP_002135325.1 or IG3_RS26255 or IG3_RS30170 or IG3_RS23340) or IG3_RS25405 or (IG3_RS18800 or IG3_RS16855) or IG3_RS09645 or IG3_RS14350 | -
Hydrolysis of Glycyl-L-aspartate | Glycyl-L-aspartate + H2O <-> L-aspartate + Glycine | cytosol | 3.4.11.23 | (IG3_RS23340 or IG3_RS30170 or IG3_RS26255 or WP_002135325.1 or IG3_RS04985) or IG3_RS25405 or (IG3_RS18800 or IG3_RS16855) or IG3_RS09645 or IG3_RS14350 | -
Hydrolysis of Glycyl-L-glutamine | Glycyl-L-glutamine + H2O <-> L-glutamine + Glycine | cytosol | 3.4.11.23 | (IG3_RS04985 or WP_002135325.1 or IG3_RS26255 or IG3_RS30170 or IG3_RS23340) or IG3_RS25405 or (IG3_RS18800 or IG3_RS16855) or IG3_RS09645 or IG3_RS14350 | -
Hydrolysis of Glycyl-L-glutamate | Glycyl-L-glutamate + H2O <-> L-glutamate + Glycine | cytosol | 3.4.11.23 | (WP_002135325.1 or IG3_RS04985 or IG3_RS26255 or IG3_RS23340 or IG3_RS30170) or IG3_RS25405 or (IG3_RS16855 or IG3_RS18800) or IG3_RS09645 or IG3_RS14350 | -
Hydrolysis of Glycylleucine | Glycylleucine + H2O <-> Glycine + L-leucine | cytosol | 3.4.11.2 | (IG3_RS30170 or IG3_RS23340 or IG3_RS26255 or WP_002135325.1 or IG3_RS04985) or IG3_RS25405 or (IG3_RS16855 or IG3_RS18800) or IG3_RS09645 or IG3_RS14350 | -
Hydrolysis of Glycylphenylalanine | Glycylphenylalanine + H2O <-> Glycine + L-phenylalanine | cytosol | 3.4.11.2 | (IG3_RS30170 or IG3_RS23340 or WP_002135325.1 or IG3_RS04985 or IG3_RS26255) or IG3_RS25405 or (IG3_RS18800 or IG3_RS16855) or IG3_RS09645 or IG3_RS14350 | -
Hydrolysis of Prolylglycine | Glycylproline + H2O <-> Glycine + L-proline | cytosol | 3.4.13.18 | (IG3_RS04985 or WP_002135325.1 or IG3_RS26255 or IG3_RS30170 or IG3_RS23340) or IG3_RS25405 or (IG3_RS18800 or IG3_RS16855) or IG3_RS09645 or IG3_RS14350 | -
Hydrolysis of Glycyl-L-tyrosine | Glycyl-L-tyrosine + H2O <-> Glycine + L-tyrosine | cytosol | 3.4.11.23 | (IG3_RS26255 or IG3_RS04985 or WP_002135325.1 or IG3_RS30170 or IG3_RS23340) or IG3_RS25405 or (IG3_RS18800 or IG3_RS16855) or IG3_RS09645 or IG3_RS14350 | -
Gly-Cys aminopeptidase | Gly-Cys + H2O -> L-cysteine + Glycine | cytosol | - | (IG3_RS23340 or IG3_RS30170 or IG3_RS26255 or IG3_RS04985 or WP_002135325.1) or IG3_RS25405 or (IG3_RS18800 or IG3_RS16855) or IG3_RS09645 or IG3_RS14350 | -